Alanine, aspartate and glutamate metabolism in Blautia wexlerae DSM 19850
Subsystem of . (ModelSEED/MicrobiomeNotebooks), a genome-scale metabolic model of Blautia wexlerae DSM 19850. It holds 15 reactions and 26 genes.
The model file names no subsystems; reactions are grouped by the subsystem or pathway that their identifiers have in BiGG, VMH, KEGG or MetaCyc, so a group may be only a fragment of its pathway.

reaction | equation | compartment | EC | gene rule | PMID
rxn00262_c0: L-Aspartic acid:oxygen oxidoreductase (deaminating) | H2O + O2 + L-Aspartate -> NH3 + H2O2 + Oxaloacetate | cytosol | 1.4.3.16, 1.4.3.2 | NMGHJI_02650 or NMGHJI_09265 | -
rxn00260_c0: L-Aspartate:2-oxoglutarate aminotransferase | 2-Oxoglutarate + L-Aspartate <-> L-Glutamate + Oxaloacetate | cytosol | 2.6.1.1 | NMGHJI_18180 or NMGHJI_18180 | -
rxn00191_c0: L-Alanine:2-oxoglutarate aminotransferase | 2-Oxoglutarate + L-Alanine <-> Pyruvate + L-Glutamate | cytosol | 2.6.1.2 | NMGHJI_21560 | -
rxn00555_c0: L-glutamine:D-fructose-6-phosphate isomerase (deaminating) | L-Glutamine + D-fructose-6-phosphate <-> L-Glutamate + D-Glucosamine phosphate | cytosol | 2.6.1.16 | NMGHJI_09190 | -
rxn00187_c0: L-Glutamate:ammonia ligase (ADP-forming) | ATP + NH3 + L-Glutamate -> ADP + Phosphate + L-Glutamine + H+ | cytosol | 6.3.1.2 | NMGHJI_06820 or NMGHJI_14885 or NMGHJI_06885 or NMGHJI_06820 or NMGHJI_14885 | -
rxn00416_c0: L-aspartate:L-glutamine amido-ligase (AMP-forming) | H2O + ATP + L-Aspartate + L-Glutamine -> PPi + AMP + L-Glutamate + 2 H+ + L-Asparagine | cytosol | 6.3.5.4 | NMGHJI_17265 or NMGHJI_17280 | -
rxn00184_c0: L-Glutamate:NADP+ oxidoreductase (deaminating) | H2O + NADP + L-Glutamate <-> NADPH + NH3 + 2-Oxoglutarate + H+ | cytosol | 1.4.1.3, 1.4.1.4 | NMGHJI_11780 or NMGHJI_06845 or NMGHJI_06840 or NMGHJI_08390 or NMGHJI_08455 or NMGHJI_08580 or NMGHJI_17150 | -
rxn00085_c0: L-Glutamate:NADP+ oxidoreductase (transaminating) | NADP + 2 L-Glutamate <-> NADPH + 2-Oxoglutarate + L-Glutamine + H+ | cytosol | 1.4.1.13 | (NMGHJI_06840 or NMGHJI_08390 or NMGHJI_08455 or NMGHJI_08580 or NMGHJI_17150) and NMGHJI_06845 | -
rxn00189_c0: L-Glutamine amidohydrolase | H2O + L-Glutamine -> NH3 + L-Glutamate | cytosol | 3.5.1.2, 3.5.1.38, 6.3.5.4 | (NMGHJI_02780 or NMGHJI_02895) and NMGHJI_02890 and NMGHJI_15475 | -
rxn00340_c0: L-Aspartate:ammonia ligase (AMP-forming) | ATP + NH3 + L-Aspartate -> PPi + AMP + 2 H+ + L-Asparagine | cytosol | 6.3.1.1, 6.3.5.4 | NMGHJI_17040 | -
rxn00113_c0: Carbon-dioxide:ammonia ligase (ADP-forming,carbamate-phosphorylating) | H2O + 2 ATP + CO2 + NH3 -> 2 ADP + Phosphate + 3 H+ + Carbamoylphosphate | cytosol | 6.3.4.16, 6.3.4.16- | NMGHJI_06835 | -
rxn01434_c0: L-Citrulline:L-aspartate ligase (AMP-forming) | ATP + L-Aspartate + Citrulline -> PPi + AMP + 2 H+ + L-Argininosuccinate | cytosol | 6.3.4.5 | NMGHJI_02410 | -
rxn00802_c0: 2-(Nomega-L-arginino)succinate arginine-lyase (fumarate-forming) | L-Argininosuccinate <-> L-Arginine + Fumarate | cytosol | 4.3.2.1 | NMGHJI_06680 | -
rxn00347_c0: L-Aspartate ammonia-lyase | L-Aspartate <-> NH3 + Fumarate | cytosol | 3.5.1.38, 4.3.1.1 | NMGHJI_02045 | -
rxn00272_c0: L-Alanine:glyoxylate aminotransferase | L-Alanine + Glyoxalate -> Pyruvate + Glycine | cytosol | 2.6.1.44 | - | -

Genes: NMGHJI_02650, NMGHJI_09265, NMGHJI_17265, NMGHJI_17280, NMGHJI_21560, NMGHJI_06680, NMGHJI_17040, NMGHJI_09190, NMGHJI_06820, NMGHJI_14885, NMGHJI_06885, NMGHJI_06835, NMGHJI_02780, NMGHJI_02895, NMGHJI_02890, NMGHJI_15475, NMGHJI_11780, NMGHJI_06845, NMGHJI_06840, NMGHJI_08390, NMGHJI_08455, NMGHJI_08580, NMGHJI_17150, NMGHJI_18180, NMGHJI_02410, NMGHJI_02045